seed:Ribonucleotide reduction in Pseudomonas putida KT2440
Subsystem of Pseudomonas putida KT2440 (brsynth/rptools), a genome-scale metabolic model of Pseudomonas putida KT2440. It holds 4 reactions and 2 genes.

- H(+) + ADP + thioredoxin → thioredoxin disulfide + H2O + dADP in the cytoplasm. R26362FF0 (EC 1.17.4.1), encoded by Q88NM8_PSEPK and Q88NN0_PSEPK.
- H(+) + UDP + thioredoxin → thioredoxin disulfide + H2O + dUDP in the cytoplasm. R784301B1 (EC 1.17.4.1), encoded by Q88NM8_PSEPK and Q88NN0_PSEPK.
- H(+) + CDP + thioredoxin → thioredoxin disulfide + H2O + dCDP in the cytoplasm. R7F408F74 (EC 1.17.4.1), encoded by Q88NM8_PSEPK and Q88NN0_PSEPK.
- H(+) + GDP + thioredoxin → thioredoxin disulfide + H2O + dGDP in the cytoplasm. RA88B6AA (EC 1.17.4.1), encoded by Q88NM8_PSEPK and Q88NN0_PSEPK.